Biotin metabolism in Bacillus cereus AH187 F4810 72
Subsystem of AGORA2 Bacillus cereus AH187 F4810 72, a genome-scale metabolic model of Bacillus cereus AH187 F4810 72, version 2.01. It holds 16 reactions and 8 genes.

1. 8-amino-7-oxononanoate synthase, EC 2.3.1.47
   L-alanine + H+ + Pimeloyl-CoA ⇌ 8-Amino-7-oxononanoate + CO2 + CoA  (cytosol)

2. adenosylmethionine-8-amino-7-oxononanoate transaminase, EC 2.6.1.62
   8-Amino-7-oxononanoate + S-Adenosyl-L-methionine ⇌ S-Adenosyl-4-methylthio-2-oxobutanoate + 7,8-Diaminononanoate  (cytosol)
   Genes: 405534.9.1948.peg or 405534.9.4436.peg

3. dethiobiotin synthase, EC 6.3.3.3
   ATP + CO2 + 7,8-Diaminononanoate → ADP + Dethiobiotin + 3 H+ + phosphate  (cytosol)
   Genes: 405534.9.4435.peg

4. Biotin synthase, EC 2.8.1.6
   S-Adenosyl-L-methionine + Dethiobiotin + Sulfur → Biotin + 5-Deoxyadenosine + H+ + L-methionine  (cytosol)
   Genes: 405534.9.4431.peg

5. biotin-[acetyl-CoA-carboxylase] ligase, irreversible, EC 6.2.1.11, 6.3.4.9, 6.3.4.10, 6.3.4.11, 6.3.4.15
   Biotinyl-5-AMP + Diphosphate → ATP + Biotin + H+  (cytosol)
   Genes: 6666666.58844.peg.1893

6. biotin-carboxyl-carrier-protein:carbon-dioxide ligase (ADP-forming)
   Holocarboxylase (biotin covalent bound to Lys residue of apoC) + ATP + Bicarbonate → ADP + Carboxybiotin-carboxyl-carrier protein + H+ + phosphate  (cytosol)
   Genes: 6666666.58844.peg.4475 and 6666666.58844.peg.4474 and 6666666.58844.peg.1893 and 6666666.58844.peg.1893

7. Malonyl-CoA methyltransferase BioC, EC 2.1.1.197
   S-Adenosyl-L-methionine + Malonyl-CoA → S-Adenosyl-L-homocysteine + Malonyl-CoA methyl ester  (cytosol)

8. Malonyl-CoA condensation catalyzed by FabH
   H+ + Malonyl-[acyl-carrier protein] + Malonyl-CoA methyl ester → 3-ketoglutaryl-ACP methyl ester + CO2 + CoA  (cytosol)

9. 3-ketoacyl-ACP-reductase (FabG)
   3-ketoglutaryl-ACP methyl ester + H+ + NADPH → 3-hydroxyglutaryl-ACP methyl ester + NADP+  (cytosol)

10. 3-hydroxyacyl-ACP-dehydratase (FabZ)
   3-hydroxyglutaryl-ACP methyl ester → Enoylglutaryl-ACP methyl ester + H2O  (cytosol)

11. Enoyl-ACP-reductase (FabI)
   Enoylglutaryl-ACP methyl ester + H+ + NADPH → Glutaryl-ACP methyl ester + NADP+  (cytosol)

12. Glutaryl-ACP condensation catalyzed by FabB or FabF
   Glutaryl-ACP methyl ester + H+ + Malonyl-[acyl-carrier protein] → 3-ketopimeloyl-ACP methyl ester + acyl carrier protein + CO2  (cytosol)

13. 3-ketoacyl-ACP-reductase (FabG)
   3-ketopimeloyl-ACP methyl ester + H+ + NADPH → 3-hydroxypimeloyl-ACP methyl ester + NADP+  (cytosol)

14. 3-hydroxyacyl-ACP-dehydratase (FabZ)
   3-hydroxypimeloyl-ACP methyl ester → Enoylpimeloyl-ACP methyl ester + H2O  (cytosol)

15. Enoyl-ACP-reductase (FabI)
   Enoylpimeloyl-ACP methyl ester + H+ + NADPH → NADP+ + Pimeloyl-ACP methyl ester  (cytosol)

16. Cleavage of ester from pimeloyl-ACP methyl ester (BioH), EC 3.1.1.85
   H2O + Pimeloyl-ACP methyl ester → H+ + methanol + Pimeloyl-ACP  (cytosol)
   Genes: 405534.9.4433_4.peg

Genes: 405534.9.1948.peg, 405534.9.4436.peg, 6666666.58844.peg.1893, 6666666.58844.peg.4475, 6666666.58844.peg.4474, 405534.9.4431.peg, 405534.9.4435.peg, 405534.9.4433_4.peg